Transport, Inner Membrane in an organism or community that the file does not name
Subsystem of EcuniculiEC2 (maureencarey/paradigm), a genome-scale metabolic model of an organism or community that the file does not name. It holds 44 reactions and 7 genes.
The model file names no subsystems; reactions are grouped by the subsystem or pathway that their identifiers have in BiGG, VMH, KEGG or MetaCyc, so a group may be only a fragment of its pathway.

1. Ethanesulfonate transport via ABC system (periplasm) (ETHSO3abcppc)
   ATP [cytoplasm] + Ethanesulfonate [extracellular] + H2O [cytoplasm] => ADP [cytoplasm] + Ethanesulfonate [cytoplasm] + H+ [cytoplasm] + Phosphate [cytoplasm]
   Genes: AEWQ_051190-t26_1-p1

2. Isethionate transport via ABC system (periplasm) (ISETACabcppc)
   ATP [cytoplasm] + H2O [cytoplasm] + Isethionic acid [extracellular] => ADP [cytoplasm] + H+ [cytoplasm] + Isethionic acid [cytoplasm] + Phosphate [cytoplasm]
   Genes: AEWQ_051190-t26_1-p1

3. Phosphatidylserine transport via ABC system (n-C12:0, periplasm) (PS120abcppc)
   ATP [cytoplasm] + H2O [cytoplasm] + Phosphatidylserine (didodecanoyl, n-C12:0) [cytoplasm] => ADP [cytoplasm] + H+ [cytoplasm] + Phosphate [cytoplasm] + Phosphatidylserine (didodecanoyl, n-C12:0) [periplasm]
   Genes: AEWQ_030150-t26_1-p1

4. Phosphatidylserine transport via ABC system (n-C16:0, periplasm) (PS160abcppc)
   ATP [cytoplasm] + H2O [cytoplasm] + Phosphatidylserine (dihexadecanoyl, n-C16:0) [cytoplasm] => ADP [cytoplasm] + H+ [cytoplasm] + Phosphate [cytoplasm] + Phosphatidylserine (dihexadecanoyl, n-C16:0) [periplasm]
   Genes: AEWQ_030150-t26_1-p1

5. Chromate transport via ABC system (periplasm) (CRO4abcppc)
   ATP [cytoplasm] + Chromate [extracellular] + H2O [cytoplasm] => ADP [cytoplasm] + Chromate [cytoplasm] + H+ [cytoplasm] + Phosphate [cytoplasm]
   Genes: AEWQ_101460-t26_1-p1

6. Iron (III) transport via ABC system (GTP) (periplasm) (FE3Gabcppc)
   Iron (Fe3+) [extracellular] + GTP [cytoplasm] + H2O [cytoplasm] => Iron (Fe3+) [cytoplasm] + GDP [cytoplasm] + H+ [cytoplasm] + Phosphate [cytoplasm]
   Genes: AEWQ_061120-t26_1-p1

7. Phosphatidate transport via ABC system (n-C12:0, periplasm) (PA120abcppc)
   ATP [cytoplasm] + H2O [cytoplasm] + 1,2-didodecanoyl-sn-glycerol 3-phosphate [cytoplasm] => ADP [cytoplasm] + H+ [cytoplasm] + 1,2-didodecanoyl-sn-glycerol 3-phosphate [periplasm] + Phosphate [cytoplasm]
   Genes: AEWQ_030150-t26_1-p1 or AEWQ_101160-t26_1-p1 or AEWQ_111190-t26_1-p1

8. Butanesulfonate transport via ABC system (periplasm) (BUTSO3abcppc)
   ATP [cytoplasm] + Butanesulfonate [extracellular] + H2O [cytoplasm] => ADP [cytoplasm] + Butanesulfonate [cytoplasm] + H+ [cytoplasm] + Phosphate [cytoplasm]
   Genes: AEWQ_051190-t26_1-p1

9. KDO(2)-lipid IV A transport via ABC system (periplasm) (K2L4Aabcppc)
   ATP [cytoplasm] + H2O [cytoplasm] + KDO(2)-lipid IV(A) [cytoplasm] => ADP [cytoplasm] + H+ [cytoplasm] + KDO(2)-lipid IV(A) [extracellular] + Phosphate [cytoplasm]
   Genes: AEWQ_030150-t26_1-p1 or AEWQ_101160-t26_1-p1 or AEWQ_111190-t26_1-p1

10. Phosphatidate transport via ABC system (n-C18:0, periplasm) (PA180abcppc)
   ATP [cytoplasm] + H2O [cytoplasm] + 1,2-dioctadecanoyl-sn-glycerol 3-phosphate [cytoplasm] => ADP [cytoplasm] + H+ [cytoplasm] + 1,2-dioctadecanoyl-sn-glycerol 3-phosphate [periplasm] + Phosphate [cytoplasm]
   Genes: AEWQ_030150-t26_1-p1 or AEWQ_101160-t26_1-p1 or AEWQ_111190-t26_1-p1

11. Phosphatidate transport via ABC system (n-C18:1, periplasm) (PA181abcppc)
   ATP [cytoplasm] + H2O [cytoplasm] + 1,2-dioctadec-11-enoyl-sn-glycerol 3-phosphate [cytoplasm] => ADP [cytoplasm] + H+ [cytoplasm] + 1,2-dioctadec-11-enoyl-sn-glycerol 3-phosphate [periplasm] + Phosphate [cytoplasm]
   Genes: AEWQ_030150-t26_1-p1 or AEWQ_101160-t26_1-p1 or AEWQ_111190-t26_1-p1

12. Phosphatidylethanolamine transport via ABC system (n-C12:0, periplasm) (PE120abcppc)
   ATP [cytoplasm] + H2O [cytoplasm] + Phosphatidylethanolamine (didodecanoyl, n-C12:0) [cytoplasm] => ADP [cytoplasm] + H+ [cytoplasm] + Phosphatidylethanolamine (didodecanoyl, n-C12:0) [periplasm] + Phosphate [cytoplasm]
   Genes: AEWQ_030150-t26_1-p1 or AEWQ_101160-t26_1-p1 or AEWQ_111190-t26_1-p1

13. Phosphatidylethanolamine transport via ABC system (n-C18:0, periplasm) (PE180abcppc)
   ATP [cytoplasm] + H2O [cytoplasm] + Phosphatidylethanolamine (dioctadecanoyl, n-C18:0) [cytoplasm] => ADP [cytoplasm] + H+ [cytoplasm] + Phosphatidylethanolamine (dioctadecanoyl, n-C18:0) [periplasm] + Phosphate [cytoplasm]
   Genes: AEWQ_030150-t26_1-p1 or AEWQ_101160-t26_1-p1 or AEWQ_111190-t26_1-p1

14. Phosphatidylethanolamine transport via ABC system (n-C18:1, periplasm) (PE181abcppc)
   ATP [cytoplasm] + H2O [cytoplasm] + Phosphatidylethanolamine (dioctadec-11-enoyl, n-C18:1) [cytoplasm] => ADP [cytoplasm] + H+ [cytoplasm] + Phosphatidylethanolamine (dioctadec-11-enoyl, n-C18:1) [periplasm] + Phosphate [cytoplasm]
   Genes: AEWQ_030150-t26_1-p1 or AEWQ_101160-t26_1-p1 or AEWQ_111190-t26_1-p1

15. Phosphatidylglycerol transport via ABC system (n-C14:1, periplasm) (PG141abcppc)
   ATP [cytoplasm] + H2O [cytoplasm] + Phosphatidylglycerol (ditetradec-7-enoyl, n-C14:1) [cytoplasm] => ADP [cytoplasm] + H+ [cytoplasm] + Phosphatidylglycerol (ditetradec-7-enoyl, n-C14:1) [periplasm] + Phosphate [cytoplasm]
   Genes: AEWQ_030150-t26_1-p1 or AEWQ_101160-t26_1-p1 or AEWQ_111190-t26_1-p1

16. Phosphatidylglycerol transport via ABC system (n-C18:0, periplasm) (PG180abcppc)
   ATP [cytoplasm] + H2O [cytoplasm] + Phosphatidylglycerol (dioctadecanoyl, n-C18:0) [cytoplasm] => ADP [cytoplasm] + H+ [cytoplasm] + Phosphatidylglycerol (dioctadecanoyl, n-C18:0) [periplasm] + Phosphate [cytoplasm]
   Genes: AEWQ_030150-t26_1-p1 or AEWQ_101160-t26_1-p1 or AEWQ_111190-t26_1-p1

17. Phosphatidylglycerophosphate transport via ABC system (n-C14:0, periplasm) (PGP140abcppc)
   ATP [cytoplasm] + H2O [cytoplasm] + Phosphatidylglycerophosphate (ditetradecanoyl, n-C14:0) [cytoplasm] => ADP [cytoplasm] + H+ [cytoplasm] + Phosphatidylglycerophosphate (ditetradecanoyl, n-C14:0) [periplasm] + Phosphate [cytoplasm]
   Genes: AEWQ_030150-t26_1-p1 or AEWQ_101160-t26_1-p1 or AEWQ_111190-t26_1-p1

18. Phosphatidylserine transport via ABC system (n-C14:0, periplasm) (PS140abcppc)
   ATP [cytoplasm] + H2O [cytoplasm] + Phosphatidylserine (ditetradecanoyl, n-C14:0) [cytoplasm] => ADP [cytoplasm] + H+ [cytoplasm] + Phosphate [cytoplasm] + Phosphatidylserine (ditetradecanoyl, n-C14:0) [periplasm]
   Genes: AEWQ_030150-t26_1-p1

19. Phosphatidate transport via ABC system (n-C16:1, periplasm) (PA161abcppc)
   ATP [cytoplasm] + H2O [cytoplasm] + 1,2-dihexadec-9-enoyl-sn-glycerol 3-phosphate [cytoplasm] => ADP [cytoplasm] + H+ [cytoplasm] + 1,2-dihexadec-9-enoyl-sn-glycerol 3-phosphate [periplasm] + Phosphate [cytoplasm]
   Genes: AEWQ_030150-t26_1-p1 or AEWQ_101160-t26_1-p1 or AEWQ_111190-t26_1-p1

20. Phosphatidylserine transport via ABC system (n-C18:0, periplasm) (PS180abcppc)
   ATP [cytoplasm] + H2O [cytoplasm] + Phosphatidylserine (dioctadecanoyl, n-C18:0) [cytoplasm] => ADP [cytoplasm] + H+ [cytoplasm] + Phosphate [cytoplasm] + Phosphatidylserine (dioctadecanoyl, n-C18:0) [periplasm]
   Genes: AEWQ_030150-t26_1-p1

21. Sulfite transport via ABC system (periplasm) (SO3abcppc)
   ATP [cytoplasm] + H2O [cytoplasm] + Sulfite [extracellular] => ADP [cytoplasm] + H+ [cytoplasm] + Phosphate [cytoplasm] + Sulfite [cytoplasm]
   Genes: AEWQ_101460-t26_1-p1

22. Phosphatidylethanolamine transport via ABC system (n-C14:1, periplasm) (PE141abcppc)
   ATP [cytoplasm] + H2O [cytoplasm] + Phosphatidylethanolamine (ditetradec-7-enoyl, n-C14:1) [cytoplasm] => ADP [cytoplasm] + H+ [cytoplasm] + Phosphatidylethanolamine (ditetradec-7-enoyl, n-C14:1) [periplasm] + Phosphate [cytoplasm]
   Genes: AEWQ_030150-t26_1-p1 or AEWQ_101160-t26_1-p1 or AEWQ_111190-t26_1-p1

23. Phosphatidylglycerol transport via ABC system (n-C16:1, periplasm) (PG161abcppc)
   ATP [cytoplasm] + H2O [cytoplasm] + Phosphatidylglycerol (dihexadec-9-enoyl, n-C16:1) [cytoplasm] => ADP [cytoplasm] + H+ [cytoplasm] + Phosphatidylglycerol (dihexadec-9-enoyl, n-C16:1) [periplasm] + Phosphate [cytoplasm]
   Genes: AEWQ_030150-t26_1-p1 or AEWQ_101160-t26_1-p1 or AEWQ_111190-t26_1-p1

24. Phosphatidylglycerophosphate transport via ABC system (n-C16:0, periplasm) (PGP160abcppc)
   ATP [cytoplasm] + H2O [cytoplasm] + Phosphatidylglycerophosphate (dihexadecanoyl, n-C16:0) [cytoplasm] => ADP [cytoplasm] + H+ [cytoplasm] + Phosphatidylglycerophosphate (dihexadecanoyl, n-C16:0) [periplasm] + Phosphate [cytoplasm]
   Genes: AEWQ_030150-t26_1-p1 or AEWQ_101160-t26_1-p1 or AEWQ_111190-t26_1-p1

25. Phosphatidylglycerophosphate transport via ABC system (n-C18:1, periplasm) (PGP181abcppc)
   ATP [cytoplasm] + H2O [cytoplasm] + Phosphatidylglycerophosphate (dioctadec-11-enoyl, n-C18:1) [cytoplasm] => ADP [cytoplasm] + H+ [cytoplasm] + Phosphatidylglycerophosphate (dioctadec-11-enoyl, n-C18:1) [periplasm] + Phosphate [cytoplasm]
   Genes: AEWQ_030150-t26_1-p1 or AEWQ_101160-t26_1-p1 or AEWQ_111190-t26_1-p1

26. Phosphatidate transport via ABC system (n-C14:1, periplasm) (PA141abcppc)
   ATP [cytoplasm] + H2O [cytoplasm] + 1,2-ditetradec-7-enoyl-sn-glycerol 3-phosphate [cytoplasm] => ADP [cytoplasm] + H+ [cytoplasm] + 1,2-ditetradec-7-enoyl-sn-glycerol 3-phosphate [periplasm] + Phosphate [cytoplasm]
   Genes: AEWQ_030150-t26_1-p1 or AEWQ_101160-t26_1-p1 or AEWQ_111190-t26_1-p1

27. Phosphatidate transport via ABC system (n-C14:0, periplasm) (PA140abcppc)
   ATP [cytoplasm] + H2O [cytoplasm] + 1,2-ditetradecanoyl-sn-glycerol 3-phosphate [cytoplasm] => ADP [cytoplasm] + H+ [cytoplasm] + 1,2-ditetradecanoyl-sn-glycerol 3-phosphate [periplasm] + Phosphate [cytoplasm]
   Genes: AEWQ_030150-t26_1-p1 or AEWQ_101160-t26_1-p1 or AEWQ_111190-t26_1-p1

28. Phosphatidate transport via ABC system (n-C16:0, periplasm) (PA160abcppc)
   ATP [cytoplasm] + H2O [cytoplasm] + 1,2-dihexadecanoyl-sn-glycerol 3-phosphate [cytoplasm] => ADP [cytoplasm] + H+ [cytoplasm] + 1,2-dihexadecanoyl-sn-glycerol 3-phosphate [periplasm] + Phosphate [cytoplasm]
   Genes: AEWQ_030150-t26_1-p1 or AEWQ_101160-t26_1-p1 or AEWQ_111190-t26_1-p1

29. Phosphatidylserine transport via ABC system (n-C14:1, periplasm) (PS141abcppc)
   ATP [cytoplasm] + H2O [cytoplasm] + Phosphatidylserine (ditetradec-7-enoyl, n-C14:1) [cytoplasm] => ADP [cytoplasm] + H+ [cytoplasm] + Phosphate [cytoplasm] + Phosphatidylserine (ditetradec-7-enoyl, n-C14:1) [periplasm]
   Genes: AEWQ_030150-t26_1-p1

30. Phosphatidylserine transport via ABC system (n-C16:1, periplasm) (PS161abcppc)
   ATP [cytoplasm] + H2O [cytoplasm] + Phosphatidylserine (dihexadec-9-enoyl, n-C16:1) [cytoplasm] => ADP [cytoplasm] + H+ [cytoplasm] + Phosphate [cytoplasm] + Phosphatidylserine (dihexadec-9-enoyl, n-C16:1) [periplasm]
   Genes: AEWQ_030150-t26_1-p1

31. Phosphatidylethanolamine transport via ABC system (n-C14:0, periplasm) (PE140abcppc)
   ATP [cytoplasm] + H2O [cytoplasm] + Phosphatidylethanolamine (ditetradecanoyl, n-C14:0) [cytoplasm] => ADP [cytoplasm] + H+ [cytoplasm] + Phosphatidylethanolamine (ditetradecanoyl, n-C14:0) [periplasm] + Phosphate [cytoplasm]
   Genes: AEWQ_030150-t26_1-p1 or AEWQ_101160-t26_1-p1 or AEWQ_111190-t26_1-p1

32. Phosphatidylethanolamine transport via ABC system (n-C16:0, periplasm) (PE160abcppc)
   ATP [cytoplasm] + H2O [cytoplasm] + Phosphatidylethanolamine (dihexadecanoyl, n-C16:0) [cytoplasm] => ADP [cytoplasm] + H+ [cytoplasm] + Phosphatidylethanolamine (dihexadecanoyl, n-C16:0) [periplasm] + Phosphate [cytoplasm]
   Genes: AEWQ_030150-t26_1-p1 or AEWQ_101160-t26_1-p1 or AEWQ_111190-t26_1-p1

33. Phosphatidylglycerol transport via ABC system (n-C16:0, periplasm) (PG160abcppc)
   ATP [cytoplasm] + H2O [cytoplasm] + Phosphatidylglycerol (dihexadecanoyl, n-C16:0) [cytoplasm] => ADP [cytoplasm] + H+ [cytoplasm] + Phosphatidylglycerol (dihexadecanoyl, n-C16:0) [periplasm] + Phosphate [cytoplasm]
   Genes: AEWQ_030150-t26_1-p1 or AEWQ_101160-t26_1-p1 or AEWQ_111190-t26_1-p1

34. Phosphatidylethanolamine transport via ABC system (n-C16:1, periplasm) (PE161abcppc)
   ATP [cytoplasm] + H2O [cytoplasm] + Phosphatidylethanolamine (dihexadec-9enoyl, n-C16:1) [cytoplasm] => ADP [cytoplasm] + H+ [cytoplasm] + Phosphatidylethanolamine (dihexadec-9enoyl, n-C16:1) [periplasm] + Phosphate [cytoplasm]
   Genes: AEWQ_030150-t26_1-p1 or AEWQ_101160-t26_1-p1 or AEWQ_111190-t26_1-p1

35. Phosphatidylglycerophosphate transport via ABC system (n-C12:0, periplasm) (PGP120abcppc)
   ATP [cytoplasm] + H2O [cytoplasm] + Phosphatidylglycerophosphate (didodecanoyl, n-C12:0) [cytoplasm] => ADP [cytoplasm] + H+ [cytoplasm] + Phosphatidylglycerophosphate (didodecanoyl, n-C12:0) [periplasm] + Phosphate [cytoplasm]
   Genes: AEWQ_030150-t26_1-p1 or AEWQ_101160-t26_1-p1 or AEWQ_111190-t26_1-p1

36. Phosphatidylglycerol transport via ABC system (n-C12:0, periplasm) (PG120abcppc)
   ATP [cytoplasm] + H2O [cytoplasm] + Phosphatidylglycerol (didodecanoyl, n-C12:0) [cytoplasm] => ADP [cytoplasm] + H+ [cytoplasm] + Phosphatidylglycerol (didodecanoyl, n-C12:0) [periplasm] + Phosphate [cytoplasm]
   Genes: AEWQ_030150-t26_1-p1 or AEWQ_101160-t26_1-p1 or AEWQ_111190-t26_1-p1

37. Phosphatidylglycerophosphate transport via ABC system (n-C14:1, periplasm) (PGP141abcppc)
   ATP [cytoplasm] + H2O [cytoplasm] + Phosphatidylglycerophosphate (ditetradec-7-enoyl, n-C14:1) [cytoplasm] => ADP [cytoplasm] + H+ [cytoplasm] + Phosphatidylglycerophosphate (ditetradec-7-enoyl, n-C14:1) [periplasm] + Phosphate [cytoplasm]
   Genes: AEWQ_030150-t26_1-p1 or AEWQ_101160-t26_1-p1 or AEWQ_111190-t26_1-p1

38. Phosphatidylglycerol transport via ABC system (n-C14:0, periplasm) (PG140abcppc)
   ATP [cytoplasm] + H2O [cytoplasm] + Phosphatidylglycerol (ditetradecanoyl, n-C14:0) [cytoplasm] => ADP [cytoplasm] + H+ [cytoplasm] + Phosphatidylglycerol (ditetradecanoyl, n-C14:0) [periplasm] + Phosphate [cytoplasm]
   Genes: AEWQ_030150-t26_1-p1 or AEWQ_101160-t26_1-p1 or AEWQ_111190-t26_1-p1

39. Phosphatidylglycerol transport via ABC system (n-C18:1, periplasm) (PG181abcppc)
   ATP [cytoplasm] + H2O [cytoplasm] + Phosphatidylglycerol (dioctadec-11-enoyl, n-C18:1) [cytoplasm] => ADP [cytoplasm] + H+ [cytoplasm] + Phosphatidylglycerol (dioctadec-11-enoyl, n-C18:1) [periplasm] + Phosphate [cytoplasm]
   Genes: AEWQ_030150-t26_1-p1 or AEWQ_101160-t26_1-p1 or AEWQ_111190-t26_1-p1

40. Sulfoacetate transport via ABC system (periplasm) (SULFACabcppc)
   ATP [cytoplasm] + H2O [cytoplasm] + Sulfoacetate [extracellular] => ADP [cytoplasm] + H+ [cytoplasm] + Phosphate [cytoplasm] + Sulfoacetate [cytoplasm]
   Genes: AEWQ_051190-t26_1-p1

41. Phosphatidylglycerophosphate transport via ABC system (n-C16:1, periplasm) (PGP161abcppc)
   ATP [cytoplasm] + H2O [cytoplasm] + Phosphatidylglycerophosphate (dihexadec-9-enoyl, n-C16:1) [cytoplasm] => ADP [cytoplasm] + H+ [cytoplasm] + Phosphatidylglycerophosphate (dihexadec-9-enoyl, n-C16:1) [periplasm] + Phosphate [cytoplasm]
   Genes: AEWQ_030150-t26_1-p1 or AEWQ_101160-t26_1-p1 or AEWQ_111190-t26_1-p1

42. Phosphatidylglycerophosphate transport via ABC system (n-C18:0, periplasm) (PGP180abcppc)
   ATP [cytoplasm] + H2O [cytoplasm] + Phosphatidylglycerophosphate (dioctadecanoyl, n-C18:0) [cytoplasm] => ADP [cytoplasm] + H+ [cytoplasm] + Phosphatidylglycerophosphate (dioctadecanoyl, n-C18:0) [periplasm] + Phosphate [cytoplasm]
   Genes: AEWQ_030150-t26_1-p1 or AEWQ_101160-t26_1-p1 or AEWQ_111190-t26_1-p1

43. Phosphatidylserine transport via ABC system (n-C18:1, periplasm) (PS181abcppc)
   ATP [cytoplasm] + H2O [cytoplasm] + Phosphatidylserine (dioctadec-11-enoyl, n-C18:1) [cytoplasm] => ADP [cytoplasm] + H+ [cytoplasm] + Phosphate [cytoplasm] + Phosphatidylserine (dioctadec-11-enoyl, n-C18:1) [periplasm]
   Genes: AEWQ_030150-t26_1-p1

44. D-allose transport via ABC system (periplasm) (ALLabcppc)
   D-Allose [extracellular] + ATP [cytoplasm] + H2O [cytoplasm] => ADP [cytoplasm] + D-Allose [cytoplasm] + H+ [cytoplasm] + Phosphate [cytoplasm]
   Genes: AEWQ_111580-t26_1-p1